One subsystem of Path2Models BMID000000140640, a genome-scale metabolic model of Isosphaera pallida (strain ATCC 43644 / DSM 9630 / IS1B): 9 reactions and 14 genes.
The model assigns no subsystems; reactions are grouped by the KEGG pathway of their KEGG reaction, so a group may be only a fragment of its pathway. Arrows are two-way because the pipeline did not curate directions.

1. Acetyl-CoA:acetyl-CoA C-acetyltransferase, EC 2.3.1.16, 2.3.1.9
   CoA + acetoacetyl-CoA(4-) ⇌ 2 acetyl-CoA(4-)  (intracellular)
   Genes: Isop_2748
   KEGG R00238

2. acetaldehyde:NAD+ oxidoreductase (CoA-acetylating), EC 1.2.1.10
   H(+) + NADH(2-) + acetyl-CoA(4-) ⇌ CoA + acetaldehyde + NAD(+)  (intracellular)
   Genes: Isop_1630 or MetaCyc_GI5T_128_MONOMER or MetaCyc_GI5T_686_MONOMER or MetaCyc_GI5T_1652_MONOMER or MetaCyc_GI5T_3611_MONOMER
   KEGG R00228

3. 4-hydroxy-2-oxopentanoate pyruvate-lyase (acetaldehyde-forming), EC 4.1.3.39
   pyruvate + acetaldehyde ⇌ 4-hydroxy-2-oxopentanoate  (intracellular)
   Genes: MetaCyc_GI5T_1066_MONOMER
   KEGG R00750

4. benzene,NADH:oxygene 1,2-oxidoreductase, EC 1.14.12.3
   H(+) + NADH(2-) + benzene + dioxygen ⇌ cis-1,2-dihydrobenzene-1,2-diol + NAD(+)  (intracellular)
   Genes: Isop_3231
   KEGG R03543

5. 2-Hydroxymuconate semialdehyde:NAD+ 6-oxidoreductase, EC 1.2.1.-, 1.2.1.32, 1.2.1.85
   2-Hydroxymuconate semialdehyde + H2O + NAD(+) ⇌ H(+) + NADH(2-) + (3E)-2-oxohex-3-enedioate  (intracellular)
   Genes: MetaCyc_GI5T_1302_MONOMER
   KEGG R02762

6. 4-Oxalocrotonate carboxy-lyase, EC 4.1.1.77
   H(+) + (3E)-2-oxohex-3-enedioate ⇌ CO(2) + 2-Hydroxy-2,4-pentadienoate  (intracellular)
   KEGG R02602

7. Protocatechuate:oxygen 3,4-oxidoreductase (decyclizing), EC 1.13.11.3
   2 H(+) + 3-carboxy-cis,cis-muconate(3-) ⇌ 3,4-dihydroxybenzoate + dioxygen  (intracellular)
   Genes: Isop_2533
   KEGG R01631

8. (S)-3-Hydroxybutanoyl-CoA:NADP+ oxidoreductase, EC 1.1.1.157, 1.1.1.35
   H(+) + acetoacetyl-CoA(4-) + NADPH ⇌ (S)-3-hydroxybutanoyl-CoA(4-) + NADP(+)  (intracellular)
   Genes: Isop_2469
   KEGG R01976

9. (S)-3-Hydroxybutanoyl-CoA hydro-lyase, EC 4.2.1.-, 4.2.1.116, 4.2.1.17, 4.2.1.55
   H2O + crotonoyl-CoA(4-) ⇌ (S)-3-hydroxybutanoyl-CoA(4-)  (intracellular)
   Genes: Isop_1169 or MetaCyc_GI5T_1183_MONOMER or MetaCyc_GI5T_1814_MONOMER
   KEGG R03026

Genes: Isop_2748, Isop_3231, Isop_2533, Isop_2469, Isop_1630, MetaCyc_GI5T_128_MONOMER, MetaCyc_GI5T_686_MONOMER, MetaCyc_GI5T_1652_MONOMER, MetaCyc_GI5T_3611_MONOMER, Isop_1169, MetaCyc_GI5T_1183_MONOMER, MetaCyc_GI5T_1814_MONOMER, MetaCyc_GI5T_1302_MONOMER, MetaCyc_GI5T_1066_MONOMER

Subsystem: Benzoate degradation